Salvage pathways in Saccharomyces cerevisiae S288C
Subsystem of iFF708 (Sophlechim/Modelagem-in-silico-de-plataformas-microbianas-em-escala-gen-mica), a genome-scale metabolic model of Saccharomyces cerevisiae S288C. It holds 66 reactions and 18 genes.

- AMP_C10H14N5O7P + ATP_C10H16N5O13P3 <-> 2 ADP_C10H15N5O10P2 in the mitochondrion. Adenylate kinase 2 (EC 2.7.4.3), encoded by ADK2.
- AMP_C10H14N5O7P + GTP_C10H16N5O14P3 <-> ADP_C10H15N5O10P2 + GDP_C10H15N5O11P2 in the mitochondrion. Adenylate kinase 2 (EC 2.7.4.3), encoded by ADK2.
- AMP_C10H14N5O7P + ITP_C10H15N4O14P3 <-> ADP_C10H15N5O10P2 + IDP_C10H14N4O11P2 in the mitochondrion. Adenylate kinase 2 (EC 2.7.4.3), encoded by ADK2.
- dTMP_C10H15N2O8P -> phosphate_H3O4P + thymidine_C10H14N2O5 in the cytosol. 5'-nucleotidase (EC 3.1.3.5), no gene assigned.
- uridine_C9H12N2O6 + phosphate_H3O4P <-> uracil_C4H4N2O2 + D-ribose 1-phosphate_C5H11O8P in the cytosol. Uridine phosphorylase (EC 2.4.2.3), no gene assigned.
- adenine_C5H5N5 + D-ribose 1-phosphate_C5H11O8P <-> adenosine_C10H13N5O4 + phosphate_H3O4P in the cytosol. Purine nucleoside phosphorylase (EC 2.4.2.1), encoded by PNP1.
- adenosine_C10H13N5O4 -> NH3_H3N + inosine_C10H12N4O5 in the cytosol. Adenosine deaminase (EC 3.5.4.4), encoded by AAH1.
- ATP_C10H16N5O13P3 + inosine_C10H12N4O5 -> IMP_C10H13N4O8P + ADP_C10H15N5O10P2 in the cytosol. Inosine kinase (EC 2.7.1.73), no gene assigned.
- thioredoxin dithiol_C6H9NO2S2R2 + ADP_C10H15N5O10P2 -> thioredoxin disulfide_C6H7NO2S2R2 + dADP_C10H15N5O9P2 in the cytosol. Ribonucleoside-diphosphate reductase large chain 2 (EC 1.17.4.1), encoded by RNR3.
- dADP_C10H15N5O9P2 + ATP_C10H16N5O13P3 <-> dATP_C10H16N5O12P3 + ADP_C10H15N5O10P2 in the cytosol. Nucleoside diphosphate kinase (EC 2.7.4.6), encoded by YNK1.
- dUDP_C9H14N2O11P2 + ATP_C10H16N5O13P3 <-> ADP_C10H15N5O10P2 + dUTP_C9H15N2O14P3 in the cytosol. Nucleoside diphosphate kinase (EC 2.7.4.6), encoded by YNK1.
- ATP_C10H16N5O13P3 + dGDP_C10H15N5O10P2 <-> dGTP_C10H16N5O13P3 + ADP_C10H15N5O10P2 in the cytosol. Nucleoside diphosphate kinase (EC 2.7.4.6), encoded by YNK1.
- dTDP_C10H16N2O11P2 + ATP_C10H16N5O13P3 <-> dTTP_C10H17N2O14P3 + ADP_C10H15N5O10P2 in the cytosol. Nucleoside diphosphate kinase (EC 2.7.4.6), encoded by YNK1.
- ATP_C10H16N5O13P3 + dCDP_C9H15N3O10P2 <-> dCTP_C9H16N3O13P3 + ADP_C10H15N5O10P2 in the cytosol. Nucleoside diphosphate kinase (EC 2.7.4.6), encoded by YNK1.
- ATP_C10H16N5O13P3 + CDP_C9H15N3O11P2 <-> CTP_C9H16N3O14P3 + ADP_C10H15N5O10P2 in the cytosol. Nucleoside diphosphate kinase (EC 2.7.4.6), encoded by YNK1.
- UDP_C9H14N2O12P2 + ATP_C10H16N5O13P3 <-> UTP_C9H15N2O15P3 + ADP_C10H15N5O10P2 in the cytosol. Nucleoside diphosphate kinase (EC 2.7.4.6), encoded by YNK1.
- GDP_C10H15N5O11P2 + ATP_C10H16N5O13P3 <-> GTP_C10H16N5O14P3 + ADP_C10H15N5O10P2 in the cytosol. Nucleoside diphosphate kinase (EC 2.7.4.6), encoded by YNK1.
- IDP_C10H14N4O11P2 + ATP_C10H16N5O13P3 <-> ADP_C10H15N5O10P2 + ITP_C10H15N4O14P3 in the cytosol. Nucleoside diphosphate kinase (EC 2.7.4.6), encoded by YNK1.
- AMP_C10H14N5O7P + ATP_C10H16N5O13P3 <-> 2 ADP_C10H15N5O10P2 in the cytosol. Adenylate kinase cytosolic (EC 2.7.4.3), encoded by ADK1.
- GTP_C10H16N5O14P3 + AMP_C10H14N5O7P <-> GDP_C10H15N5O11P2 + ADP_C10H15N5O10P2 in the cytosol. Adenylate kinase cytosolic (EC 2.7.4.3), encoded by ADK1.
- AMP_C10H14N5O7P + ITP_C10H15N4O14P3 <-> IDP_C10H14N4O11P2 + ADP_C10H15N5O10P2 in the cytosol. Adenylate kinase cytosolic (EC 2.7.4.3), encoded by ADK1.
- thioredoxin dithiol_C6H9NO2S2R2 + ADP_C10H15N5O10P2 -> thioredoxin disulfide_C6H7NO2S2R2 + dADP_C10H15N5O9P2 in the cytosol. Ribonucleoside-diphosphate reductase large chain 1 (EC 1.17.4.1), encoded by RNR1.
- dAMP_C10H14N5O6P + ATP_C10H16N5O13P3 <-> dADP_C10H15N5O9P2 + ADP_C10H15N5O10P2 in the cytosol. Adenylate kinase, dAMP kinase (EC 2.7.4.11), no gene assigned.
- UMP_C9H13N2O9P + ATP_C10H16N5O13P3 <-> UDP_C9H14N2O12P2 + ADP_C10H15N5O10P2 in the cytosol. Uridylate kinase (EC 2.7.4.-), encoded by URA6.
- ATP_C10H16N5O13P3 + dUMP_C9H13N2O8P <-> dUDP_C9H14N2O11P2 + ADP_C10H15N5O10P2 in the cytosol. Uridylate kinase (EC 2.7.4.-), encoded by URA6.
- UDP_C9H14N2O12P2 + thioredoxin dithiol_C6H9NO2S2R2 -> thioredoxin disulfide_C6H7NO2S2R2 + dUDP_C9H14N2O11P2 in the cytosol. Ribonucleoside-diphosphate reductase large chain 1 (EC 1.17.4.1), encoded by RNR1.
- GDP_C10H15N5O11P2 + thioredoxin dithiol_C6H9NO2S2R2 -> thioredoxin disulfide_C6H7NO2S2R2 + dGDP_C10H15N5O10P2 in the cytosol. Ribonucleoside-diphosphate reductase large chain 1 (EC 1.17.4.1), encoded by RNR1.
- GTP_C10H16N5O14P3 + thioredoxin dithiol_C6H9NO2S2R2 -> thioredoxin disulfide_C6H7NO2S2R2 + dGTP_C10H16N5O13P3 in the cytosol. Ribonucleoside-triphosphate reductase (EC 1.17.4.2), no gene assigned.
- dGTP_C10H16N5O13P3 -> 3 phosphate_H3O4P + deoxyguanosine_C10H13N5O4 in the cytosol. Nucleoside triphosphatase (EC 3.6.1.-), no gene assigned.
- phosphate_H3O4P + deoxyguanosine_C10H13N5O4 <-> 2-deoxyribose 1-phosphate_C5H11O7P + guanine_C5H5N5O in the cytosol. Purine nucleoside phosphorylase (EC 2.4.2.1), encoded by PNP1.
- phosphate_H3O4P + deoxyinosine_C10H12N4O4 <-> hypoxanthine_C5H4N4O + 2-deoxyribose 1-phosphate_C5H11O7P in the cytosol. Purine nucleoside phosphorylase (EC 2.4.2.1), encoded by PNP1.
- deoxyadenosine_C10H13N5O3 + phosphate_H3O4P <-> adenine_C5H5N5 + 2-deoxyribose 1-phosphate_C5H11O7P in the cytosol. Purine nucleoside phosphorylase (EC 2.4.2.1), encoded by PNP1.
- adenine_C5H5N5 -> hypoxanthine_C5H4N4O + NH3_H3N in the cytosol. Adenosine deaminase (EC 3.5.4.4), encoded by AAH1.
- 5-phospho-alpha-D-ribose 1-diphosphate_C5H13O14P3 + hypoxanthine_C5H4N4O -> IMP_C10H13N4O8P + diphosphate_H4O7P2 in the cytosol. Hypoxanthine-guanine phosphoribosyltransferase (EC 2.4.2.8), encoded by HPT1.
- IMP_C10H13N4O8P -> phosphate_H3O4P + inosine_C10H12N4O5 in the cytosol. 5'-nucleotidase (EC 3.1.3.5), no gene assigned.
- hypoxanthine_C5H4N4O + D-ribose 1-phosphate_C5H11O8P <-> phosphate_H3O4P + inosine_C10H12N4O5 in the cytosol. Purine nucleoside phosphorylase (EC 2.4.2.1), encoded by PNP1.
- D-ribose 1-phosphate_C5H11O8P + guanine_C5H5N5O <-> phosphate_H3O4P + guanosine_C10H13N5O5 in the cytosol. Purine nucleoside phosphorylase (EC 2.4.2.1), encoded by PNP1.
- ATP_C10H16N5O13P3 + guanosine_C10H13N5O5 -> GMP_C10H14N5O8P + ADP_C10H15N5O10P2 in the cytosol. Guanosine kinase (EC 2.7.1.73), no gene assigned.
- GMP_C10H14N5O8P -> phosphate_H3O4P + guanosine_C10H13N5O5 in the cytosol. 5'-nucleotidase (EC 3.1.3.5), no gene assigned.
- guanosine_C10H13N5O5 -> D-ribose_C5H10O5 + guanine_C5H5N5O in the cytosol. Uridine nucleosidase (EC 3.2.2.3), encoded by URH1.
- 5-phospho-alpha-D-ribose 1-diphosphate_C5H13O14P3 + guanine_C5H5N5O -> GMP_C10H14N5O8P + diphosphate_H4O7P2 in the cytosol. Hypoxanthine-guanine phosphoribosyltransferase (EC 2.4.2.8), encoded by HPT1.
- xanthine_C5H4N4O2 + D-ribose 1-phosphate_C5H11O8P <-> phosphate_H3O4P + xanthosine_C10H12N4O6 in the cytosol. Purine nucleoside phosphorylase (EC 2.4.2.1), encoded by PNP1.
- 5-phospho-alpha-D-ribose 1-diphosphate_C5H13O14P3 + adenine_C5H5N5 -> diphosphate_H4O7P2 + AMP_C10H14N5O7P in the cytosol. Adenine phosphoribosyltransferase 2 (EC 2.4.2.7), encoded by APT2.
- AMP_C10H14N5O7P -> adenine_C5H5N5 + D-ribose 5-phosphate_C5H11O8P in the cytosol. AMP deaminase (EC 3.5.4.6), encoded by AMD1.
- 5-phospho-alpha-D-ribose 1-diphosphate_C5H13O14P3 + adenine_C5H5N5 -> diphosphate_H4O7P2 + AMP_C10H14N5O7P in the cytosol. Adenine phosphoribosyltransferase 1 (EC 2.4.2.7), encoded by APT1.
- AMP_C10H14N5O7P -> adenine_C5H5N5 + D-ribose 5-phosphate_C5H11O8P in the cytosol. Uncharacterized deaminase (EC 3.5.4.-), encoded by YBR284W.
- AMP_C10H14N5O7P -> adenine_C5H5N5 + D-ribose 5-phosphate_C5H11O8P in the cytosol. Uncharacterized deaminase (EC 3.5.4.-), encoded by YJL070C.
- AMP_C10H14N5O7P -> adenosine_C10H13N5O4 + phosphate_H3O4P in the cytosol. 5'-nucleotidase (EC 3.1.3.5), no gene assigned.
- adenosine_C10H13N5O4 -> adenine_C5H5N5 + D-ribose_C5H10O5 in the cytosol. Uridine nucleosidase (EC 3.2.2.3), encoded by URH1.
- adenosine_C10H13N5O4 + ATP_C10H16N5O13P3 -> AMP_C10H14N5O7P + ADP_C10H15N5O10P2 in the cytosol. Adenosine kinase (EC 2.7.1.20), encoded by ADO1.
- GTP_C10H16N5O14P3 -> 3 phosphate_H3O4P + guanosine_C10H13N5O5 in the cytosol. Nucleoside triphosphatase (EC 3.6.1.-), no gene assigned.
- thioredoxin dithiol_C6H9NO2S2R2 + UTP_C9H15N2O15P3 -> thioredoxin disulfide_C6H7NO2S2R2 + dUTP_C9H15N2O14P3 in the cytosol. Ribonucleoside-triphosphate reductase (EC 1.17.4.2), no gene assigned.
- CTP_C9H16N3O14P3 + thioredoxin dithiol_C6H9NO2S2R2 -> thioredoxin disulfide_C6H7NO2S2R2 + dCTP_C9H16N3O13P3 in the cytosol. Ribonucleoside-triphosphate reductase (EC 1.17.4.2), no gene assigned.
- dCTP_C9H16N3O13P3 -> NH3_H3N + dUTP_C9H15N2O14P3 in the cytosol. Deoxycytidylate deaminase (EC 3.5.4.12), encoded by DCD1.
- dAMP_C10H14N5O6P -> deoxyadenosine_C10H13N5O3 + phosphate_H3O4P in the cytosol. 5'-nucleotidase (EC 3.1.3.5), no gene assigned.
- deoxyadenosine_C10H13N5O3 -> NH3_H3N + deoxyinosine_C10H12N4O4 in the cytosol. Adenosine deaminase (EC 3.5.4.4), encoded by AAH1.
- CMP_C9H14N3O8P -> D-ribose 5-phosphate_C5H11O8P + cytosine_C4H5N3O in the cytosol. CMP glycosylase (EC 3.2.2.10), no gene assigned.
- dUMP_C9H13N2O8P -> deoxyuridine_C9H12N2O5 + phosphate_H3O4P in the cytosol. 5'-nucleotidase (EC 3.1.3.5), no gene assigned.
- 5-phospho-alpha-D-ribose 1-diphosphate_C5H13O14P3 + xanthine_C5H4N4O2 -> diphosphate_H4O7P2 + xanthosine 5'-phosphate_C10H13N4O9P in the cytosol. Xanthine phosphoribosyltransferase 1 (EC 2.4.2.-), encoded by XPT1.
- xanthosine 5'-phosphate_C10H13N4O9P -> phosphate_H3O4P + xanthosine_C10H12N4O6 in the cytosol. 5'-nucleotidase (EC 3.1.3.5), no gene assigned.
- CMP_C9H14N3O8P -> phosphate_H3O4P + cytidine_C9H13N3O5 in the cytosol. 5'-nucleotidase (EC 3.1.3.5), no gene assigned.
- dGMP_C10H14N5O7P -> phosphate_H3O4P + deoxyguanosine_C10H13N5O4 in the cytosol. 5'-nucleotidase (EC 3.1.3.5), no gene assigned.
- dCMP_C9H14N3O7P -> deoxycytidine_C9H13N3O4 + phosphate_H3O4P in the cytosol. 5'-nucleotidase (EC 3.1.3.5), no gene assigned.
- UMP_C9H13N2O9P -> uridine_C9H12N2O6 + phosphate_H3O4P in the cytosol. 5'-nucleotidase (EC 3.1.3.5), no gene assigned.
- thioredoxin dithiol_C6H9NO2S2R2 + ATP_C10H16N5O13P3 -> thioredoxin disulfide_C6H7NO2S2R2 + dATP_C10H16N5O12P3 in the cytosol. Ribonucleoside-triphosphate reductase (EC 1.17.4.2), no gene assigned.
- thioredoxin dithiol_C6H9NO2S2R2 + CDP_C9H15N3O11P2 -> thioredoxin disulfide_C6H7NO2S2R2 + dCDP_C9H15N3O10P2 in the cytosol. Ribonucleoside-diphosphate reductase large chain 1 (EC 1.17.4.1), encoded by RNR1.

Genes: ADK2, RNR3, AAH1, AMD1, YBR284W, URH1, XPT1, HPT1, YNK1, ADO1, YJL070C, PNP1, ADK1, DCD1, RNR1, URA6, APT2, APT1